Pathway: 2-Oxocarboxylic acid metabolism - Thermococcus indicus
KEGG pathway tic01210
Organism: Thermococcus indicus (Prokaryotes > Archaea > Methanobacteriota > Thermococcus)
Projected from a reference pathway through KEGG orthologs, so not all of it need apply to this organism.
Class: Pathway map

2-Oxocarboxylic acids, also called 2-oxo acids and alpha-keto acids, are the most elementary set of metabolites that includes pyruvate (2-oxopropanoate), 2-oxobutanoate, oxaloacetate (2-oxosuccinate) and 2-oxoglutarate. This diagram illustrates the architecture of chain extension and modification reaction modules for 2-oxocarboxylic acids. The chain extension module RM001 is a tricarboxylic pathway where acetyl-CoA derived carbon is used to extend the chain length by one. The chain modification modules RM002 (including RM032) and RM033, together with a reductive amination step (RC00006 or RC00036), generate basic and branched-chain amino acids, respectively. The modification module RM030 is used in the biosynthesis of glucosinolates, a class of plant secondary metabolites, for conversion to oxime followed by addition of thio-glucose moiety. Furthermore, the chain extension from 2-oxoadipate to 2-oxosuberate is followed by coenzyme B biosynthesis in methonogenic archaea.

Reactions:
Pyruvate => (S)-2-Acetolactate. (S)-2-Acetolactate + CO2 <=> 2 Pyruvate (R00226, EC 2.2.1.6). Catalysed by acetolactate synthase I/III small subunit: FH039_10910.
2-Oxobutanoate => (S)-2-Aceto-2-hydroxybutanoate. Pyruvate + 2-Oxobutanoate <=> (S)-2-Aceto-2-hydroxybutanoate + CO2 (R08648, EC 2.2.1.6). Catalysed by acetolactate synthase I/III small subunit: FH039_10910.
N-Acetylornithine => L-Ornithine. N-Acetylornithine + H2O <=> Acetate + L-Ornithine (R00669, EC 3.5.1.16). Catalysed by acetylornithine deacetylase: FH039_09105.
L-Aspartate => 4-Phospho-L-aspartate. ATP + L-Aspartate <=> ADP + 4-Phospho-L-aspartate (R00480, EC 2.7.2.4). Catalysed by aspartate kinase: FH039_03400.
4-Phospho-L-aspartate => L-Aspartate 4-semialdehyde. L-Aspartate 4-semialdehyde + Orthophosphate + NADP+ <=> 4-Phospho-L-aspartate + NADPH + H+ (R02291, EC 1.2.1.11). Catalysed by aspartate-semialdehyde dehydrogenase: asd (FH039_03410).
2-Oxoglutarate <=> L-Glutamate. L-Alanine + 2-Oxoglutarate <=> Pyruvate + L-Glutamate (R00258, EC 2.6.1.2). Catalysed by alanine-synthesizing transaminase: FH039_04055.
Links 2-Oxoglutarate + L-Phenylalanine and L-Glutamate + Phenylpyruvate. L-Phenylalanine + 2-Oxoglutarate <=> Phenylpyruvate + L-Glutamate (R00694, EC 2.6.1.1). Catalysed by aspartate aminotransferase: FH039_10410.
Links 2-Oxoglutarate + L-Tyrosine and L-Glutamate + 3-(4-Hydroxyphenyl)pyruvate. L-Tyrosine + 2-Oxoglutarate <=> 3-(4-Hydroxyphenyl)pyruvate + L-Glutamate (R00734, EC 2.6.1.1). Catalysed by aspartate aminotransferase: FH039_10410.
2-Oxoglutarate => Succinyl-CoA. 2 Reduced ferredoxin + Succinyl-CoA + CO2 + 2 H+ <=> 2 Oxidized ferredoxin + 2-Oxoglutarate + CoA (R01197, EC 1.2.7.11, 1.2.7.3). Catalysed by 2-oxoglutarate/2-oxoacid ferredoxin oxidoreductase subunit alpha: FH039_06280, FH039_06305, FH039_06795; 2-oxoglutarate/2-oxoacid ferredoxin oxidoreductase subunit beta: FH039_06275, FH039_06300, FH039_06790; 2-oxoglutarate ferredoxin oxidoreductase subunit delta: FH039_06310; 2-oxoglutarate ferredoxin oxidoreductase subunit gamma: FH039_06270, FH039_06285.
2-Oxoadipate <=> L-2-Aminoadipate. L-2-Aminoadipate + 2-Oxoglutarate <=> 2-Oxoadipate + L-Glutamate (R01939, EC 2.6.1.39). Catalysed by 2-aminoadipate transaminase: FH039_10740.
Pyruvate => Acetyl-CoA. 2 Reduced ferredoxin + Acetyl-CoA + CO2 + 2 H+ <=> 2 Oxidized ferredoxin + Pyruvate + CoA (R01196, EC 1.2.7.1, 1.2.7.11). Catalysed by pyruvate ferredoxin oxidoreductase alpha subunit: porA (FH039_11800); pyruvate ferredoxin oxidoreductase beta subunit: FH039_11805; pyruvate ferredoxin oxidoreductase delta subunit: FH039_11795; 2-oxoglutarate/2-oxoacid ferredoxin oxidoreductase subunit alpha: FH039_06280, FH039_06305, FH039_06795; 2-oxoglutarate/2-oxoacid ferredoxin oxidoreductase subunit beta: FH039_06275, FH039_06300, FH039_06790; 2-oxoisovalerate/pyruvate ferredoxin oxidoreductase gamma subunit: FH039_11775.
3-Methyl-2-oxobutanoic acid => 2-Methylpropanoyl-CoA. 3-Methyl-2-oxobutanoic acid + CoA + 2 Oxidized ferredoxin <=> 2-Methylpropanoyl-CoA + CO2 + 2 Reduced ferredoxin + H+ (R07160, EC 1.2.7.7). Catalysed by 2-oxoisovalerate ferredoxin oxidoreductase alpha subunit: porA (FH039_11785); 2-oxoisovalerate ferredoxin oxidoreductase beta subunit: FH039_11790; 2-oxoisovalerate ferredoxin oxidoreductase delta subunit: FH039_11780; 2-oxoisovalerate/pyruvate ferredoxin oxidoreductase gamma subunit: FH039_11775.
2-Oxobutanoate => Propanoyl-CoA. 2 Oxidized ferredoxin + 2-Oxobutanoate + CoA <=> 2 Reduced ferredoxin + Propanoyl-CoA + CO2 + 2 H+ (R01199, EC 1.2.7.1). Catalysed by pyruvate ferredoxin oxidoreductase alpha subunit: porA; pyruvate ferredoxin oxidoreductase beta subunit: FH039_11805; pyruvate ferredoxin oxidoreductase delta subunit: FH039_11795; 2-oxoisovalerate/pyruvate ferredoxin oxidoreductase gamma subunit: FH039_11775.
(S)-3-Methyl-2-oxopentanoic acid => (S)-2-Methylbutanoyl-CoA. (S)-3-Methyl-2-oxopentanoic acid + CoA + 2 Oxidized ferredoxin <=> (S)-2-Methylbutanoyl-CoA + CO2 + 2 Reduced ferredoxin + H+ (R08567, EC 1.2.7.7). Catalysed by 2-oxoisovalerate ferredoxin oxidoreductase alpha subunit: porA; 2-oxoisovalerate ferredoxin oxidoreductase beta subunit: FH039_11790; 2-oxoisovalerate ferredoxin oxidoreductase delta subunit: FH039_11780; 2-oxoisovalerate/pyruvate ferredoxin oxidoreductase gamma subunit: FH039_11775.
Oxaloacetate <=> L-Aspartate. L-Aspartate + 2-Oxoglutarate <=> Oxaloacetate + L-Glutamate (R00355, EC 2.6.1.1). Catalysed by aspartate aminotransferase: FH039_10410.
4-Methyl-2-oxopentanoate => 3-Methylbutanoyl-CoA. 4-Methyl-2-oxopentanoate + CoA + 2 Oxidized ferredoxin <=> 3-Methylbutanoyl-CoA + CO2 + 2 Reduced ferredoxin + H+ (R08566, EC 1.2.7.7). Catalysed by 2-oxoisovalerate ferredoxin oxidoreductase alpha subunit: porA; 2-oxoisovalerate ferredoxin oxidoreductase beta subunit: FH039_11790; 2-oxoisovalerate ferredoxin oxidoreductase delta subunit: FH039_11780; 2-oxoisovalerate/pyruvate ferredoxin oxidoreductase gamma subunit: FH039_11775.
L-Alanine <=> Pyruvate. L-Alanine + Glyoxylate <=> Pyruvate + Glycine (R00369, EC 2.6.1.-). Catalysed by 2-aminoadipate transaminase: FH039_10740; glyoxylate aminotransferase: FH039_04055.

Modules complete in this genome:
Pyruvate oxidation, pyruvate => acetyl-CoA (M00307)

Related pathways:
Citrate cycle (TCA cycle); Arginine biosynthesis; Alanine, aspartate and glutamate metabolism; Glycine, serine and threonine metabolism; Cysteine and methionine metabolism; Valine, leucine and isoleucine biosynthesis; Lysine biosynthesis; Pyruvate metabolism; Propanoate metabolism; Methane metabolism
